Thiamine metabolism in Campylobacter jejuni subsp jejuni 04197
Subsystem of AGORA2 Campylobacter jejuni subsp jejuni 04197, a genome-scale metabolic model of Campylobacter jejuni subsp jejuni 04197, version 2.01. It holds 10 reactions and 14 genes.

1. 4-amino-5-hydroxymethyl-2-methylpyrimidine synthetase
   5-amino-1-(5-phospho-D-ribosyl)imidazole + Water -> 4-Amino-5-hydroxymethyl-2-methylpyrimidine + glycolaldehyde + 0.5 O2 + hydrogenphosphate  (cytosol)
   Genes: CJMHH4_RS01585

2. hydroxymethylpyrimidine kinase (ATP), EC 2.7.1.49
   4-Amino-5-hydroxymethyl-2-methylpyrimidine + ATP -> 4-Amino-2-methyl-5-phosphomethylpyrimidine + ADP + proton  (cytosol)
   Genes: CJMHH4_RS09075

3. phosphomethylpyrimidine kinase, EC 2.7.4.7
   4-Amino-2-methyl-5-phosphomethylpyrimidine + ATP -> 2-Methyl-4-amino-5-hydroxymethylpyrimidine diphosphate + ADP  (cytosol)
   Genes: 1111075.3.1773_18.peg

4. thiamine-phosphate diphosphorylase, EC 2.5.1.3
   2-Methyl-4-amino-5-hydroxymethylpyrimidine diphosphate + 4-Methyl-5-(2-phosphoethyl)-thiazole + proton -> Diphosphate + Thiamin monophosphate  (cytosol)
   Genes: CJMHH4_RS09080

5. thiamine-phosphate kinase, EC 2.7.4.16
   ATP + Thiamin monophosphate -> ADP + Thiamine diphosphate  (cytosol)
   Genes: WP_002851372.1 or CJMHH4_RS08150

6. Thiamine-phosphate diphosphorylase
   2-Methyl-4-amino-5-hydroxymethylpyrimidine diphosphate + 4-Methyl-5-[2-(phosphonooxy)ethyl]-1,3-thiazole-2-carboxylate + 2 proton <-> Carbon dioxide + Diphosphate + Thiamin monophosphate  (cytosol)
   Genes: 1111075.3.1774_5.peg

7. 4-amino-2-methyl-5-phosphomethylpyrimidine synthetase
   5-amino-1-(5-phospho-D-ribosyl)imidazole + Water + Nicotinamide adenine dinucleotide -> 4-Amino-2-methyl-5-phosphomethylpyrimidine + 2 Formate + 3 proton + Nicotinamide adenine dinucleotide - reduced  (cytosol)

8. 4-amino-2-methyl-5-phosphomethylpyrimidine synthetase
   5-amino-1-(5-phospho-D-ribosyl)imidazole + S-Adenosyl-L-methionine -> 4-Amino-2-methyl-5-phosphomethylpyrimidine + carbon monoxide + 5-Deoxyadenosine + Formate + 2 proton + L-methionine  (cytosol)
   Genes: 1111075.3.302_16.peg

9. Thiazole synthase
   1-deoxy-D-xylulose 5-phosphate + Iminoglycine + Thiocarboxy-[ThiS protein] <-> 2-[(2R,5Z)-2-Carboxy-4-methylthiazol-5(2H)-ylidene]ethyl phosphate + 2 Water + proton + [ThiS protein]  (cytosol)
   Genes: 1111075.3.380.peg

10. thiazole phosphate synthesis
   ATP + L-cysteine + 1-deoxy-D-xylulose 5-phosphate + L-tyrosine -> 4-Hydroxy-benzyl alcohol + 4-Methyl-5-(2-phosphoethyl)-thiazole + L-alanine + AMP + Carbon dioxide + Water + proton + Diphosphate  (cytosol)
   Genes: CJMHH4_RS01975 and CJMHH4_RS01970 and unknown genes and (WP_002858709.1 or CJMHH4_RS07110) and CJMHH4_RS01980

Genes: CJMHH4_RS01585, 1111075.3.302_16.peg, 1111075.3.380.peg, CJMHH4_RS09075, 1111075.3.1773_18.peg, CJMHH4_RS01975, CJMHH4_RS01970, WP_002858709.1, CJMHH4_RS07110, CJMHH4_RS01980, WP_002851372.1, CJMHH4_RS08150, CJMHH4_RS09080, 1111075.3.1774_5.peg